One subsystem of Path2Models BMID000000140581, a genome-scale metabolic model of Rhodopseudomonas palustris (strain BisB18): 5 reactions and 13 genes.
The model assigns no subsystems; reactions are grouped by the KEGG pathway of their KEGG reaction, so a group may be only a fragment of its pathway. Arrows are two-way because the pipeline did not curate directions.

reaction | equation | compartment | EC | gene rule | PMID
R03898 | H2O + citraconate(2-) <=> D-erythro-3-methylmalate(2-) | intracellular | 4.2.1.35 | RPC_0227 or RPC_0230 | -
(2R,3S)-3-methylmalate:NAD+ oxidoreductase | NADH(2-) + CO(2) + 2-oxobutanoate <=> D-erythro-3-methylmalate(2-) + NAD(+) | intracellular | 1.1.1.85, 1.1.1.n5 | RPC_0240 | -
(R)-2-Methylmalate hydro-lyase | H2O + citraconate(2-) <=> D-citramalate(2-) | intracellular | 4.2.1.35 | RPC_0227 or RPC_0230 | -
pyruvate:pyruvate acetaldehydetransferase (decarboxylating) | H(+) + 2 pyruvate <=> CO(2) + 2-acetyllactate | intracellular | 2.2.1.6, 4.1.3.18 | RPC_1693 or RPC_2090 or RPC_3253 or RPC_3255 or RPC_3491 or RPC_4260 or MetaCyc_GH3E_3296_MONOMER or MetaCyc_GH3E_3294_MONOMER | -
Itaconate:CoA ligase (ADP-forming) | CoA + itaconate(2-) + ATP <=> itaconyl-CoA(5-) + ADP + phosphate | intracellular | 6.2.1.5 | RPC_0192 or RPC_0193 | -

Genes: RPC_0227, RPC_0230, RPC_0240, RPC_1693, RPC_2090, RPC_3253, RPC_3255, RPC_3491, RPC_4260, MetaCyc_GH3E_3296_MONOMER, MetaCyc_GH3E_3294_MONOMER, RPC_0192, RPC_0193

Subsystem: C5-Branched dibasic acid metabolism